# Carotenoid biosynthesis - Aquimarina sp. AD10
KEGG pathway aqd00906
Organism: Aquimarina sp. AD10 (Prokaryotes > Bacteria > Bacteroidota > Aquimarina)
Derived from the reference map by orthology, which does not show that the pathway is active here.
Only part of this genome's gene assignments is listed here.
Class: Metabolism > Metabolism of terpenoids and polyketides

Lycopene biosynthesis, geranylgeranyl-PP => lycopene (module M00097, complete in this genome)
1. Geranylgeranyl diphosphate => Prephytoene diphosphate. 2 Geranylgeranyl diphosphate <=> Diphosphate + Prephytoene diphosphate (R02065, EC 2.5.1.32). Catalysed by 15-cis-phytoene synthase: D1816_09565.
2. Prephytoene diphosphate => 15-cis-Phytoene. Prephytoene diphosphate <=> Diphosphate + 15-cis-Phytoene (R04218, EC 2.5.1.32). Catalysed by 15-cis-phytoene synthase: D1816_09565.
3. 15-cis-Phytoene => 15,9'-dicis-Phytofluene. Reaction R09653.
4. 15,9'-dicis-Phytofluene => 9,15,9'-tricis-zeta-Carotene. Reaction R09654.
5. 9,15,9'-tricis-zeta-Carotene => 9,9'-dicis-zeta-Carotene. Reaction R09655.
6. 9,9'-dicis-zeta-Carotene => 7,9,9'-tricis-Neurosporene. Reaction R09656.
7. 7,9,9'-tricis-Neurosporene => 7,9,7',9'-tetracis-Lycopene. Reaction R09658.
8. 7,9,7',9'-tetracis-Lycopene => Lycopene. Reaction R07512.
9. From the product of step 2: 15-cis-Phytoene => all-trans-Phytofluene. 15-cis-Phytoene + Acceptor <=> all-trans-Phytofluene + Reduced acceptor (R09692, EC 1.3.99.28, 1.3.99.29, 1.3.99.31). Catalysed by phytoene desaturase: crtI (D1816_09560).
10. all-trans-Phytofluene => all-trans-zeta-Carotene. all-trans-Phytofluene + Acceptor <=> all-trans-zeta-Carotene + Reduced acceptor (R04787, EC 1.3.99.28, 1.3.99.29, 1.3.99.31). Catalysed by phytoene desaturase: crtI.
11. all-trans-zeta-Carotene => all-trans-Neurosporene. all-trans-zeta-Carotene + Reduced acceptor + Oxygen <=> all-trans-Neurosporene + 2 H2O + Acceptor (R04798, EC 1.3.99.26, 1.3.99.28, 1.3.99.31). Catalysed by phytoene desaturase: crtI.
12. all-trans-Neurosporene => Lycopene. all-trans-Neurosporene + Reduced acceptor + Oxygen <=> Lycopene + Acceptor + 2 H2O (R04800, EC 1.3.99.26, 1.3.99.31). Catalysed by phytoene desaturase: crtI.

Further reactions
* 4,4'-Diaponeurosporen-4-al => 4,4'-Diaponeurosporenic acid. 4,4'-Diaponeurosporen-4-al + Reduced acceptor + Oxygen <=> 4,4'-Diaponeurosporenic acid + Acceptor + H2O (R09728, EC 1.2.99.-). Catalysed by diapolycopene oxygenase: crtI (D1816_14625).
* Prephytoene diphosphate => 15-cis-Phytoene. Prephytoene diphosphate <=> all-trans-Phytoene + Diphosphate (R07270, EC 2.5.1.32). Catalysed by 15-cis-phytoene synthase: D1816_09565.
* 4,4'-Diaponeurosporene => 4,4'-Diaponeurosporenic acid. 4,4'-Diaponeurosporene + 3 Reduced acceptor + 3 Oxygen <=> 4,4'-Diaponeurosporenic acid + 3 Acceptor + 4 H2O (R07654). Catalysed by diapolycopene oxygenase: crtI.
* 4,4'-Diapolycopene => 4,4'-Diapolycopenedial. 4,4'-Diapolycopene + 4 Reduced acceptor + 4 Oxygen <=> 4,4'-Diapolycopenedial + 4 Acceptor + 6 H2O (R09671, EC 1.14.99.44). Catalysed by diapolycopene oxygenase: crtI.

Modules complete in this genome
* Lycopene biosynthesis, geranylgeranyl-PP => lycopene (M00097)
